One subsystem of Streptococcus_2 (cgj-tang/MAMBO_MCMC_run), a genome-scale metabolic model of an organism or community that the file does not name: 3 reactions and 3 genes.
The model file names no subsystems; reactions are grouped by the subsystem or pathway that their identifiers have in BiGG, VMH, KEGG or MetaCyc, so a group may be only a fragment of its pathway.

1. Acetyl-CoA:formate C-acetyltransferase, EC 2.3.1.-, 2.3.1.54
   CoA + 2-Oxobutyrate <=> Formate + Propionyl-CoA  (cytosol_0)
   Genes: kb|g.2607.peg.1019

2. acetyl-CoA:phosphate acetyltransferase, EC 2.3.1.-, 2.3.1.222, 2.3.1.8
   Phosphate + H+ + Propionyl-CoA <=> CoA + Propionyl phosphate  (cytosol_0)
   Genes: kb|g.2607.peg.1887

3. ATP:acetate phosphotransferase, EC 2.7.2.1, 2.7.2.15
   ATP + H+ + Propionate <=> ADP + Propionyl phosphate  (cytosol_0)
   Genes: kb|g.2607.peg.402

Subsystem: Propanoate metabolism